One subsystem of 727.972 (emmamglass/Bacterial_Pathogens_GENRE_Database), a genome-scale metabolic model of Haemophilus influenzae: 10 reactions and 10 genes.
The model file names no subsystems; reactions are grouped by the subsystem or pathway that their identifiers have in BiGG, VMH, KEGG or MetaCyc, so a group may be only a fragment of its pathway.
Identifiers like hin:HI0468 are KEGG genes, often of other species, which seem to stand in for this genome's matching genes.

reaction | equation | compartment | EC | gene rule | PMID
Phosphoribosyladenosine Triphosphate:Pyrophosphate Phosphoribosyltransferase | ATP + PRPP -> Phosphoribosyl-ATP + PPi + H+ | cytosol | 2.4.2.17 | hin:HI0468 | -
Phosphoribosyl-Atp Pyrophosphatase | H2O + Phosphoribosyl-ATP -> Phosphoribosyl-AMP + PPi + 2 H+ | cytosol | 3.6.1.31 | vff:VITFI_CDS0187 or hin:HI0475 | -
1-(5-phospho-D-ribosyl)-AMP 1,6-hydrolase | H2O + Phosphoribosyl-AMP <-> phosphoribosylformiminoaicar-phosphate | cytosol | 3.5.4.19 | vff:VITFI_CDS0187 or hin:HI0475 | -
1-(5-Phosphoribosyl)-5-[(5-Phosphoribosylamino)Methylideneamino]Imidazole-4-Carboxamide Ketol-Isomerase | phosphoribosylformiminoaicar-phosphate <-> phosphoribulosylformimino-AICAR-phosphate | cytosol | 5.3.1.16 | hin:HI0473 | -
GLUTAMIDOTRANS-RXN | phosphoribulosylformimino-AICAR-phosphate + L-Glutamine -> D-erythro-imidazol-glycerol-phosphate + AICAR + L-Glutamate + H+ | cytosol | 2.4.2.-, 4.1.3.-, 4.3.2.10 | hit:NTHI0603 or hiu:HIB_06040 | -
5-Amino-2-oxopentanoate:2-oxoglutarate aminotransferase | imidazole acetol-phosphate + L-Glutamate <-> L-histidinol-phosphate + 2-Oxoglutarate | cytosol | 2.6.1.9 | hif:HIBPF_11050 or hiq:CGSHiGG_05595 | -
HISTIDPHOS-RXN | H2O + L-histidinol-phosphate -> Phosphate + L-Histidinol | cytosol | 3.1.3.15 | hip:CGSHiEE_00635 | -
Histidinol dehydrogenase | L-Histidinol + NAD <-> NADH + H+ + L-Histidinal | cytosol | 1.1.1.23 | hiq:CGSHiGG_05590 | -
Histidinal dehydrogenase | L-Histidinal + H2O + NAD <-> NADH + 2 H+ + L-Histidine | cytosol | 1.1.1.23 | hiq:CGSHiGG_05590 | -
D-erythro-1-(Imidazol-4-yl)glycerol 3-phosphate hydro-lyase | D-erythro-imidazol-glycerol-phosphate -> H2O + imidazole acetol-phosphate | cytosol | 4.2.1.19 | hip:CGSHiEE_00635 | -

Subsystem: Histidine metabolism